One subsystem of 658085.0 (lanl/friendlyNets), a genome-scale metabolic model of Lachnospiraceae bacterium 5_1_57FAA: 6 reactions and 7 genes.
The model file names no subsystems; reactions are grouped by the subsystem or pathway that their identifiers have in BiGG, VMH, KEGG or MetaCyc, so a group may be only a fragment of its pathway.

- L-Malate <-> H2O + Fumarate in the cytosol. (S)-malate hydro-lyase (fumarate-forming) (EC 4.2.1.2), encoded by EGN30919.1 or EGN38560.1 or EGN30918.1.
- Isocitrate + NADP <-> NADPH + H+ + Oxalosuccinate in the cytosol. Isocitrate:NADP+ oxidoreductase (decarboxylating) (EC 1.1.1.42), encoded by EGN30350.1.
- Oxalosuccinate + H+ -> 2-Oxoglutarate + CO2 in the cytosol. oxalosuccinate carboxy-lyase (2-oxoglutarate-forming) (EC 1.1.1.42, 4.1.1.-), encoded by EGN30350.1.
- Isocitrate <-> cis-Aconitate + H2O in the cytosol. isocitrate hydro-lyase (cis-aconitate-forming) (EC 4.2.1.3), encoded by EGN30827.1.
- Citrate <-> H2O + cis-Aconitate in the cytosol. citrate hydro-lyase (cis-aconitate-forming) (EC 4.2.1.3, 4.2.1.4), encoded by EGN30827.1.
- H2O + Acetyl-CoA + Oxaloacetate -> CoA + H+ + Citrate in the cytosol. acetyl-CoA:oxaloacetate C-acetyltransferase (thioester-hydrolysing) (EC 2.3.3.1, 2.3.3.16, 2.3.3.3), encoded by EGN38785.1 or EGN30352.1.

Subsystem: Citrate cycle (TCA cycle)